Valine, leucine, and isoleucine metabolism in Fusobacterium russii ATCC 25533 593A
Subsystem of EMBL GEMs Fusobacterium russii ATCC 25533 593A, a genome-scale metabolic model of Fusobacterium russii ATCC 25533 593A. It holds 5 reactions and 4 genes.
The model file names no subsystems; reactions are grouped by the subsystem or pathway that their identifiers have in BiGG, VMH, KEGG or MetaCyc, so a group may be only a fragment of its pathway.

1. L-threonine deaminase (THRD_L), EC 4.3.1.19
   L-Threonine -> 2-Oxobutanoate + Ammonium  (cytosol)
   Genes: WP_022818758.1 or WP_022820335.1

2. Isoleucine transaminase (ILETA), EC 2.6.1.42
   2-Oxoglutarate + L-Isoleucine <-> (S)-3-Methyl-2-oxopentanoate + L-Glutamate  (cytosol)
   Genes: WP_022819619.1

3. Leucine transaminase (LEUTA), EC 2.6.1.67
   2-Oxoglutarate + L-Leucine <-> 4-Methyl-2-oxopentanoate + L-Glutamate  (cytosol)

4. Leucine transaminase (irreversible) (LEUTAi), EC 2.6.1.67
   4-Methyl-2-oxopentanoate + L-Glutamate -> 2-Oxoglutarate + L-Leucine  (cytosol)
   Genes: WP_022819523.1 or WP_022819619.1

5. Valine transaminase (VALTA), EC 2.6.1.6
   2-Oxoglutarate + L-Valine <-> 3-Methyl-2-oxobutanoate + L-Glutamate  (cytosol)
   Genes: WP_022819619.1

Genes: WP_022819619.1, WP_022819523.1, WP_022818758.1, WP_022820335.1